One subsystem of akk_GCF_000020225.1 (Zhangjyfree/fast-mic-manuscript), a genome-scale metabolic model of an organism or community that the file does not name: 13 reactions and 4 genes.

1. Chorismate pyruvatemutase, EC 5.4.99.5
   Chorismate => Prephenate  (cytosol)
   Genes: NC_010655_1_9

2. L-arogenate:2-oxoglutarate aminotransferase, EC 2.6.1.1, 2.6.1.57, 2.6.1.27
   Oxaloacetate + Pretyrosine <=> L-Aspartate + Prephenate  (cytosol)
   Genes: NC_010655_1_1592 or NC_010655_1_1781 or NC_010655_1_2148

3. L-Aspartate:2-oxoglutarate aminotransferase, EC 2.6.1.1, 2.6.1.57, 2.6.1.27
   2-Oxoglutarate + L-Aspartate <=> Oxaloacetate + L-Glutamate  (cytosol)
   Genes: NC_010655_1_1592 or NC_010655_1_1781 or NC_010655_1_2148

4. L-Tryptophan:2-oxoglutarate aminotransferase, EC 2.6.1.1, 2.6.1.57, 2.6.1.27
   2-Oxoglutarate + L-Tryptophan <=> L-Glutamate + Indolepyruvate  (cytosol)
   Genes: NC_010655_1_1592 or NC_010655_1_1781 or NC_010655_1_2148

5. L-Phenylalanine:2-oxoglutarate aminotransferase, EC 2.6.1.1, 2.6.1.57, 2.6.1.27
   2-Oxoglutarate + L-Phenylalanine <=> L-Glutamate + Phenylpyruvate  (cytosol)
   Genes: NC_010655_1_1592 or NC_010655_1_1781 or NC_010655_1_2148

6. L-Tyrosine:2-oxoglutarate aminotransferase, EC 2.6.1.1, 2.6.1.57, 2.6.1.27
   2-Oxoglutarate + L-Tyrosine <=> L-Glutamate + p-hydroxyphenylpyruvate  (cytosol)
   Genes: NC_010655_1_1592 or NC_010655_1_1781 or NC_010655_1_2148

7. L-Cysteine:2-oxoglutarate aminotransferase, EC 2.6.1.1, 2.6.1.57, 2.6.1.27
   2-Oxoglutarate + L-Cysteine <=> L-Glutamate + Mercaptopyruvate  (cytosol)
   Genes: NC_010655_1_1592 or NC_010655_1_1781 or NC_010655_1_2148

8. L-Cysteate:2-oxoglutarate aminotransferase, EC 2.6.1.1, 2.6.1.57, 2.6.1.27
   2-Oxoglutarate + L-Cysteate <=> L-Glutamate + 3-Sulfopyruvate  (cytosol)
   Genes: NC_010655_1_1592 or NC_010655_1_1781 or NC_010655_1_2148

9. 3-Sulfino-L-alanine:2-oxoglutarate aminotransferase, EC 2.6.1.1, 2.6.1.57, 2.6.1.27
   2-Oxoglutarate + 3-Sulfinoalanine <=> L-Glutamate + 3-Sulfinopyruvate  (cytosol)
   Genes: NC_010655_1_1592 or NC_010655_1_1781 or NC_010655_1_2148

10. 5-Hydroxy-L-tryptophan:2-oxoglutarate aminotransferase, EC 2.6.1.1, 2.6.1.57, 2.6.1.27
   2-Oxoglutarate + 5-Hydroxy-L-tryptophan <=> L-Glutamate + 5-Hydroxyindolepyruvate  (cytosol)
   Genes: NC_010655_1_1592 or NC_010655_1_1781 or NC_010655_1_2148

11. 2-keto-4-methylthiobutyrate transamination, EC 2.6.1.1, 2.6.1.57, 2.6.1.27
   L-Glutamate + 4-methylthio 2-oxobutyrate <=> L-Methionine + 2-Oxoglutarate  (cytosol)
   Genes: NC_010655_1_1592 or NC_010655_1_1781 or NC_010655_1_2148

12. L-erythro-4-Hydroxyglutamate:2-oxoglutarate aminotransferase, EC 2.6.1.1, 2.6.1.57, 2.6.1.27
   2-Oxoglutarate + (2S,4R)-2-amino-4-hydroxypentanedioate <=> L-Glutamate + (2R)-2-hydroxy-4-oxopentanedioate  (cytosol)
   Genes: NC_010655_1_1592 or NC_010655_1_1781 or NC_010655_1_2148

13. methionine aminotransferase, EC 2.6.1.1, 2.6.1.57, 2.6.1.5, 2.6.1.27
   L-Tyrosine + 4-methylthio 2-oxobutyrate <=> L-Methionine + p-hydroxyphenylpyruvate  (cytosol)
   Genes: NC_010655_1_1592 or NC_010655_1_1781 or NC_010655_1_2148

Genes: NC_010655_1_1592, NC_010655_1_1781, NC_010655_1_2148, NC_010655_1_9

Subsystem: L-tyrosine biosynthesis I